Sulfur cycle - Campylobacter jejuni subsp. jejuni IA3902
KEGG pathway cji01320
Organism: Campylobacter jejuni subsp. jejuni IA3902 (Prokaryotes > Bacteria > Campylobacterota > Campylobacter)
Genes are placed on KEGG's reference pathway by orthology. The organism may not use every step.
Class: Pathway map

[Reactions]
* Sulfate => Adenylyl sulfate. ATP + Sulfate <=> Diphosphate + Adenylyl sulfate (R00529, EC 2.7.7.4). Catalysed by sulfate adenylyltransferase: CJSA_1521.
* Thiosulfate => Tetrathionate. 2 Thiosulfate + 2 Ferricytochrome c <=> Tetrathionate + 2 Ferrocytochrome c (R00029, EC 1.8.2.2). Catalysed by thiosulfate dehydrogenase: CJSA_0823.
* Hydrogen sulfide => L-Cysteine. O-Acetyl-L-serine + Hydrogen sulfide <=> L-Cysteine + Acetate (R00897, EC 2.5.1.47). Catalysed by cysteine synthase: cysM (CJSA_0857).

[Modules complete in this genome]
* Cysteine biosynthesis, serine => cysteine (M00021)
